Histidine metabolism in Pseudomonas aeruginosa (strain ATCC 15692 / PAO1 / 1C / PRS 101 / LMG 12228)
Subsystem of Path2Models BMID000000140909, a genome-scale metabolic model of Pseudomonas aeruginosa (strain ATCC 15692 / PAO1 / 1C / PRS 101 / LMG 12228). It holds 20 reactions and 45 genes.
The model assigns no subsystems; reactions are grouped by the KEGG pathway of their KEGG reaction, so a group may be only a fragment of its pathway. Arrows are two-way because the pipeline did not curate directions.

1. 4-imidazolone-5-propanoate amidohydrolase (MNXR55662_i), EC 3.5.2.7
   H(+) + H2O + 4-Imidazolone-5-propanoate ⇌ H(+) + N-formimidoyl-L-glutamate(1-)  (intracellular)
   Genes: hutI or MetaCyc_GCXG_5372_MONOMER

2. N-Formimino-L-glutamate iminohydrolase (MNXR2274_i), EC 3.5.3.13
   H2O + N-formimidoyl-L-glutamate(1-) ⇌ N-formyl-L-glutamate(2-) + NH4(+)  (intracellular)
   Genes: PA5106

3. N-Formyl-L-glutamate amidohydrolase (MNXR31971_i), EC 3.5.1.68
   formate + L-glutamate ⇌ N-formyl-L-glutamate(2-) + H2O  (intracellular)
   Genes: MetaCyc_GCXG_5371_MONOMER

4. L-histidine ammonia-lyase (urocanate-forming) (MNXR2963_i), EC 4.3.1.3
   NH4(+) + trans-urocanate ⇌ L-histidine zwitterion  (intracellular)
   Genes: PA5093 or hutH or MetaCyc_GCXG_5378_MONOMER

5. L-histidinal:NAD+ oxidoreductase (MNXR59227_i), EC 1.1.1.23
   H2O + L-histidinal + NAD(+) ⇌ 2 H(+) + NADH(2-) + L-histidine zwitterion  (intracellular)
   Genes: hisD or MetaCyc_GCXG_4703_MONOMER

6. S-adenosyl-L-methionine:L-histidine N-methyltransferase (MNXR790_i), EC 2.1.1.-
   H(+) + S-adenosyl-L-homocysteine + N(pros)-methyl-L-histidine ⇌ L-histidine zwitterion + S-adenosyl-L-methionine  (intracellular)
   Genes: PA1200

7. Imidazole acetaldehyde:NAD+ oxidoreductase (MNXR3098_i), EC 1.2.1.3
   2 H(+) + NADH(2-) + imidazole-4-acetate ⇌ imidazole-4-acetaldehyde + H2O + NAD(+)  (intracellular)
   Genes: PA1027 or exaC or PA4022 or PA4899

8. L-Histidinol:NAD+ oxidoreductase (MNXR58251_i), EC 1.1.1.23
   H(+) + NADH(2-) + L-histidinal ⇌ L-histidinol(1+) + NAD(+)  (intracellular)
   Genes: hisD or MetaCyc_GCXG_4703_MONOMER

9. L-Histidinol-phosphate phosphohydrolase (MNXR2969_i), EC 3.1.3.15
   L-histidinol(1+) + phosphate ⇌ L-histidinol phosphate(1-) + H2O  (intracellular)

10. 5-Amino-2-oxopentanoate:2-oxoglutarate aminotransferase (MNXR31722_i), EC 2.6.1.9
   3-(imidazol-4-yl)-2-oxopropyl phosphate(2-) + L-glutamate ⇌ L-histidinol phosphate(1-) + 2-oxoglutarate  (intracellular)
   Genes: PA2531 or hisC2 or hisC1 or MetaCyc_GCXG_3399_MONOMER or MetaCyc_GCXG_4702_MONOMER

11. N-Methylhistamine:oxygen oxidoreductase (deaminating) (copper-containing) (MNXR3522_i), EC 1.4.3.4
   H2O + N(tele)-methylhistaminium + dioxygen ⇌ NH4(+) + hydrogen peroxide + 1-methylimidazole-4-acetaldehyde  (intracellular)
   Genes: PA0421

12. N-Formimino-L-glutamate formiminohydrolase (MNXR33152_i), EC 3.5.3.8
   H2O + N-formimidoyl-L-glutamate(1-) ⇌ formamide + L-glutamate  (intracellular)
   Genes: PA3175 or hutG or MetaCyc_GCXG_3409_MONOMER

13. R04558 (MNXR31741_i), EC 2.4.2.-, 4.1.3.-
   H(+) + D-erythro-1-(imidazol-4-yl)glycerol 3-phosphate(2-) + 5-amino-1-(5-phospho-D-ribosyl)imidazole-4-carboxamide(2-) + L-glutamate ⇌ 5-[(5-phospho-1-deoxy-D-ribulos-1-ylimino)methylamino]-1-(5-phospho-D-ribosyl)imidazole-4-carboxamide + L-glutamine zwitterion  (intracellular)
   Genes: hisF2 or hisF1 or hisH2 or hisH1 or MetaCyc_GCXG_3385_MONOMER or MetaCyc_GCXG_3386_MONOMER or MetaCyc_GCXG_5420_MONOMER or MetaCyc_GCXG_5422_MONOMER

14. N-(5'-Phospho-D-ribosylformimino)-5-amino-1- (5''-phospho-D-ribosyl)-4-imidazolecarboxamide ketol-isomerase (MNXR4439_i), EC 5.3.1.16
   1-(5-phospho-D-ribosyl)-5-[(5-phospho-D-ribosylamino)methylideneamino]imidazole-4-carboxamide(4-) ⇌ 5-[(5-phospho-1-deoxy-D-ribulos-1-ylimino)methylamino]-1-(5-phospho-D-ribosyl)imidazole-4-carboxamide  (intracellular)
   Genes: hisA or MetaCyc_GCXG_5421_MONOMER

15. 5-Formiminotetrahydrofolate:L-glutamate N-formiminotransferase (MNXR32839_i), EC 2.1.2.5, 4.3.1.4
   L-glutamate + 5-formimidoyltetrahydrofolate(2-) ⇌ N-formimidoyl-L-glutamate(1-) + (6S)-5,6,7,8-tetrahydrofolate  (intracellular)
   Genes: PA3175 or hutG

16. 4,5-Dihydro-4-oxo-5-imidazolepropanoate hydro-lyase (MNXR56038_i), EC 4.2.1.49
   H(+) + 4-Imidazolone-5-propanoate ⇌ H(+) + H2O + trans-urocanate  (intracellular)
   Genes: hutU or MetaCyc_GCXG_5380_MONOMER

17. 1-(5-phospho-D-ribosyl)-ATP:diphosphate phospho-alpha-D-ribosyl-transferase (MNXR55088_i), EC 2.4.2.17
   ATP + 5-phosphoribosyl diphosphate ⇌ diphosphate(3-) + 1-(5-phospho-D-ribosyl)-ATP  (intracellular)
   Genes: hisG or PA4939 or MetaCyc_GCXG_4704_MONOMER or MetaCyc_GCXG_5219_MONOMER

18. Phosphoribosyl-ATP pyrophosphohydrolase (MNXR4426_i), EC 3.6.1.31
   H(+) + diphosphate(3-) + 1-(5-phosphoribosyl)-5'-AMP ⇌ 1-(5-phospho-D-ribosyl)-ATP + H2O  (intracellular)
   Genes: hisE or MetaCyc_GCXG_5347_MONOMER

19. D-erythro-1-(Imidazol-4-yl)glycerol 3-phosphate hydro-lyase (MNXR3090_i), EC 4.2.1.19
   3-(imidazol-4-yl)-2-oxopropyl phosphate(2-) + H2O ⇌ D-erythro-1-(imidazol-4-yl)glycerol 3-phosphate(2-)  (intracellular)
   Genes: hisB or MetaCyc_GCXG_5423_MONOMER

20. 1-(5-phospho-D-ribosyl)-AMP 1,6-hydrolase (MNXR4424_i), EC 3.5.4.19
   1-(5-phospho-D-ribosyl)-5-[(5-phospho-D-ribosylamino)methylideneamino]imidazole-4-carboxamide(4-) ⇌ 1-(5-phosphoribosyl)-5'-AMP + H2O  (intracellular)
   Genes: hisI or MetaCyc_GCXG_5346_MONOMER